One subsystem of Lactobacillus plantarum strain BLS41 (Tjmoutinho/Lactobacillus), a genome-scale metabolic model of Lactiplantibacillus plantarum: 3 reactions and 3 genes.
The model file names no subsystems; reactions are grouped by the subsystem or pathway that their identifiers have in BiGG, VMH, KEGG or MetaCyc, so a group may be only a fragment of its pathway.

1. CTP:ethanolamine-phosphate cytidylyltransferase, EC 2.7.7.14
   CTP + Ciliatine ⇌ PPi + H+ + CMPciliatine  (cytosol)
   Genes: 1590_._468_._peg_._161

2. (2-Aminoethyl)phosphonate:pyruvate aminotransferase, EC 2.6.1.37
   Pyruvate + Ciliatine ⇌ L-Alanine + Phosphonoacetaldehyde  (cytosol)
   Genes: 1590_._468_._peg_._2517

3. 2-Phosphonoacetaldehyde phosphonohydrolase, EC 3.11.1.1
   H2O + Phosphonoacetaldehyde → Phosphate + H+ + Acetaldehyde  (cytosol)
   Genes: 1590_._468_._peg_._2518

Subsystem: Phosphonate and phosphinate metabolism